Riboflavin metabolism in Secundilactobacillus collinoides
Subsystem of Lactobacillus collinoides strain 237 (Tjmoutinho/Lactobacillus), a genome-scale metabolic model of Secundilactobacillus collinoides. It holds 8 reactions and 8 genes.
The model file names no subsystems; reactions are grouped by the subsystem or pathway that their identifiers have in BiGG, VMH, KEGG or MetaCyc, so a group may be only a fragment of its pathway.

reaction | equation | compartment | EC | gene rule | PMID
rxn05040_c: D-ribulose 5-phosphate formate-lyase (L-3,4-dihydroxybutan-2-one 4-phosphate-forming) | D-Ribulose5-phosphate => Formate + H+ + 3-4-dihydroxy-2-butanone4-phosphate | cytosol | 4.1.99.12 | 33960_._6_._peg_._330 and 33960_._6_._peg_._330 | -
rxn03080_c: 5-amino-6-(D-ribitylamino)uracil butanedionetransferase | 4--1-D-Ribitylamino-5-aminouracil + 3-4-dihydroxy-2-butanone4-phosphate <=> 2 H2O + Phosphate + H+ + 6-7-Dimethyl-8--1-D-ribityllumazine | cytosol | 2.5.1.78 | 33960_._6_._peg_._331 | -
rxn00048_c: 6,7-Dimethyl-8-(1-D-ribityl)lumazine:6,7-dimethyl-8-(1-D-ribityl)lumazine 2,3-butanediyltransferase | H+ + 2 6-7-Dimethyl-8--1-D-ribityllumazine => Riboflavin + 4--1-D-Ribitylamino-5-aminouracil | cytosol | 2.5.1.9 | 33960_._6_._peg_._329 | -
rxn00392_c: ATP:riboflavin 5'-phosphotransferase | ATP + Riboflavin <=> ADP + FMN + H+ | cytosol | 2.7.1.26 | (33960_._6_._peg_._1272 or 33960_._6_._peg_._2596) and (33960_._6_._peg_._1272 or 33960_._6_._peg_._2596) | -
rxn00122_c: ATP:FMN adenylyltransferase | ATP + FMN => PPi + FAD | cytosol | 2.7.7.2 | (33960_._6_._peg_._1272 or 33960_._6_._peg_._2596) and (33960_._6_._peg_._1272 or 33960_._6_._peg_._2596) | -
rxn00300_c: GTP 7,8-8,9-dihydrolase (diphosphate-forming) | 3 H2O + GTP => PPi + Formate + 3 H+ + 2,5-Diamino-6-(5'-phosphoribosylamino)-4-pyrimidineone | cytosol | 3.5.4.25 | 33960_._6_._peg_._330 | -
rxn02475_c: 2,5-Diamino-6-hydroxy-4-(5-phosphoribosylamino)-pyrimidine 2-aminohydrolase | H2O + H+ + 2,5-Diamino-6-(5'-phosphoribosylamino)-4-pyrimidineone => NH3 + 5-Amino-6--5-phosphoribosylaminouracil | cytosol | 3.5.4.26 | (33960_._6_._peg_._328 and 33960_._6_._peg_._328) or (33960_._6_._peg_._883 or 33960_._6_._peg_._931) | -
rxn02474_c: 5-amino-6-(5-phosphoribitylamino)uracil:NADP+ 1'-oxidoreductase | NADP + 5-Amino-6--5-phosphoribitylaminouracil <=> NADPH + H+ + 5-Amino-6--5-phosphoribosylaminouracil | cytosol | 1.1.1.193 | 33960_._6_._peg_._328 or 33960_._6_._peg_._328 | -

Genes: 33960_._6_._peg_._330, 33960_._6_._peg_._1272, 33960_._6_._peg_._2596, 33960_._6_._peg_._331, 33960_._6_._peg_._329, 33960_._6_._peg_._328, 33960_._6_._peg_._883, 33960_._6_._peg_._931